One subsystem of SRR9206466.asm1 (Gibbons-Lab/2021_microbiome_course_data), a genome-scale metabolic model of an organism or community that the file does not name: 11 reactions and 5 genes.
The model file names no subsystems; reactions are grouped by the subsystem or pathway that their identifiers have in BiGG, VMH, KEGG or MetaCyc, so a group may be only a fragment of its pathway.

reaction | equation | compartment | EC | gene rule | PMID
N-Acetylneuraminate pyruvate-lyase | N-Acetyl-D-mannosamine + H2O + Phosphoenolpyruvate <=> N-Acetylneuraminate + Phosphate | cytosol | 2.5.1.56 | - | -
Murein D,D-carboxypeptidase (murein5p4p) (periplasm) | H2O + Two linked disacharide pentapeptide and tetrapeptide murein units (uncrosslinked, middle of chain) => D-Alanine + Two linked disacharide tetrapeptide murein units (uncrosslinked, middle of chain) | periplasm | 3.4.16.4 | - | -
Murein L,D-carboxypeptidase (murein4p4p) (periplasm) | H2O + Two linked disacharide tetrapeptide murein units (uncrosslinked, middle of chain) => D-Alanine + Two linked disacharide tetrapeptide and tripeptide murein units (uncrosslinked, middle of chain) | periplasm | 3.4.17.13 | - | -
Murein L,D-carboxypeptidase (murein4p3p) (periplasm) | H2O + Two linked disacharide tetrapeptide and tripeptide murein units (uncrosslinked, middle of chain) => D-Alanine + Two linked disacharide tripeptide murein units (uncrosslinked, middle of chain) | periplasm | 3.4.17.13 | - | -
Murein D,D-carboxypeptidase (murein5p3p) (periplasm) | H2O + Two linked disacharide pentapeptide and tripeptide murein units (uncrosslinked, middle of chain) => D-Alanine + Two linked disacharide tetrapeptide and tripeptide murein units (uncrosslinked, middle of chain) | periplasm | 3.4.16.4 | - | -
Murein polymerizing transglycosylase | 2 Undecaprenyl-diphospho-N-acetylmuramoyl-(N-acetylglucosamine)-L-ala-D-glu-meso-2,6-diaminopimeloyl-D-ala-D-ala [cytosol] => 2 H+ [cytosol] + Two linked disacharide pentapeptide murein units (uncrosslinked, middle of chain) [periplasm] + 2 Undecaprenyl diphosphate [cytosol] | several | - | k141_1172_11 or k141_178_25 or k141_951_26 or (k141_1172_11 and k141_178_25) or (k141_1172_11 and k141_951_26) | -
Murein crosslinking transpeptidase 1A:(A2pm->D-ala) (periplasm) | Two linked disacharide pentapeptide murein units (uncrosslinked, middle of chain) => D-Alanine + Two disacharide linked murein units, pentapeptide crosslinked tetrapeptide (A2pm->D-ala) (middle of chain) | periplasm | - | k141_1144_412 or k141_1172_10 or k141_951_26 or (k141_1144_412 and k141_951_26) | -
Murein crosslinking transpeptidase 1B:(A2pm->A2pm) (periplasm) | Two linked disacharide pentapeptide murein units (uncrosslinked, middle of chain) => D-Alanyl-D-alanine + Two disacharide linked murein units, pentapeptide corsslinked tripeptide (A2pm->A2pm) (middle of chain) | periplasm | - | k141_1144_412 or k141_1172_10 or k141_951_26 | -
Murein polymerizing transglycosylase 2 (three linked units) | Two linked disacharide pentapeptide murein units (uncrosslinked, middle of chain) [periplasm] + Undecaprenyl-diphospho-N-acetylmuramoyl-(N-acetylglucosamine)-L-ala-D-glu-meso-2,6-diaminopimeloyl-D-ala-D-ala [cytosol] => H+ [cytosol] + Three linked disacharide pentapeptide murein units (uncrosslinked, middle of chain) [periplasm] + Undecaprenyl diphosphate [cytosol] | several | - | k141_1172_11 or k141_178_25 or k141_951_26 or (k141_1172_11 and k141_178_25) or (k141_1172_11 and k141_951_26) | -
Murein crosslinking transpeptidase 1A:(A2pm->D-ala) (periplasm) | Three linked disacharide pentapeptide murein units (uncrosslinked, middle of chain) => 2 D-Alanine + Three disacharide linked murein units (pentapeptide crosslinked tetrapeptide (A2pm->D-ala) tetrapeptide corsslinked tetrapeptide (A2pm->D-ala)) (middle of chain) | periplasm | - | k141_1144_412 or k141_1172_10 or k141_951_26 or (k141_1144_412 and k141_951_26) | -
Murein D,D-carboxypeptidase (murein5px4px4p) (periplasm) | H2O + Three disacharide linked murein units (pentapeptide crosslinked tetrapeptide (A2pm->D-ala) tetrapeptide corsslinked tetrapeptide (A2pm->D-ala)) (middle of chain) => D-Alanine + Three disacharide linked murein units (tetrapeptide crosslinked tetrapeptide (A2pm->D-ala) & tetrapeptide corsslinked tetrapeptide (A2pm->D-ala)) (middle of chain) | periplasm | 3.4.16.4 | - | -

Subsystem: Murein Biosynthesis